RAW264_7 (rutaolta/scientific_python): Hyaluronan Metabolism
Organism: Mus musculus
5 reactions and 6 genes.

1. Beta-glucuronidase, lysosomal (GLCAASE8ly)
   H2O + hyaluronan => D-Glucuronate + hyaluronan degradation product 1  (lysosome)
   Genes: Gusb

2. Beta-N-acetylhexosaminidase, lysosomal (NACHEX27ly)
   H2O + hyaluronan degradation product 1 => N-Acetyl-D-glucosamine + hyaluronan biosynthesis; precursor 1  (lysosome)
   Genes: (Hexa and Hexb) or (Hexa) or (Hexb)

3. Beta-glucuronidase, lysosomal (GLCAASE9ly)
   2 H2O + hyaluronan biosynthesis; precursor 1 => N-Acetyl-D-glucosamine + D-Glucuronate  (lysosome)
   Genes: Gusb

4. Hyaluronan synthase (HAS1)
   UDP-N-acetyl-D-glucosamine [cytoplasm] + UDP-D-glucuronate [cytoplasm] => 2 H+ [cytoplasm] + hyaluronan biosynthesis; precursor 1 [extracellular] + 2 UDP [cytoplasm]
   Genes: (Has3) or (Has1) or (Has3) or (Has2)

5. Hyaluronan synthase (HAS2)
   hyaluronan biosynthesis; precursor 1 [extracellular] + UDP-N-acetyl-D-glucosamine [cytoplasm] + UDP-D-glucuronate [cytoplasm] => 2 H+ [cytoplasm] + hyaluronan [extracellular] + 2 UDP [cytoplasm]
   Genes: (Has3) or (Has1) or (Has3) or (Has2)